# Phospholipid Biosynthesis CL(14:0/16:0/14:0/14:0) (SMP0578769)

Organism: Enterobacter cancerogenus ATCC 35316
Category: Metabolite Pathway / Metabolic
Propagated by homology from SMP0001047

## Summary
Phospholipids are membrane components in E. coli. The major phospholipids of E. coli are phosphatidylethanolamine, phosphatidylglycerol, and cardiolipin. All phospholipids contain sn-glycerol-3-phosphate esterified with fatty acids at the sn-1 and sn-2 positions. The reaction starts from a glycerone phosphate (dihydroxyacetone phosphate) produced in glycolysis. The glycerone phosphate is transformed into an sn-glycerol 3-phosphate (glycerol 3 phosphate) by NADPH-driven glycerol-3-phosphate dehydrogenase. sn-Glycerol 3-phosphate is transformed to a 1-acyl-sn-glycerol 3-phosphate (lysophosphatidic acid). This can be achieved by an sn-glycerol-3-phosphate acyltransferase that interacts either with a long-chain acyl-CoA or with an acyl-[acp]. The 1-acyl-sn-glycerol 3-phosphate is transformed into a 1,2-diacyl-sn-glycerol 3-phosphate (phosphatidic acid) through a 1-acylglycerol-3-phosphate O-acyltransferase. This compound is then converted into a CPD-diacylglycerol through a CTP phosphatidate cytididyltransferase. CPD-diacylglycerol can be transformed either into an L-1-phosphatidylserine or an L-1-phosphatidylglycerol-phosphate through a phosphatidylserine synthase or a phosphatidylglycerophosphate synthase, respectively. The L-1-phosphatidylserine transforms into L-1-phosphatidylethanolamine through a phosphatidylserine decarboxylase. On the other hand, L-1-phosphatidylglycerol-phosphate gets transformed into an L-1-phosphatidyl-glycerol through a phosphatidylglycerophosphatase. These 2 products combine to produce a cardiolipin and an ethanolamine. The L-1 phosphatidyl-glycerol can also interact with cardiolipin synthase resulting in a glycerol and a cardiolipin.